One subsystem of Path2Models BMID000000142694, a genome-scale metabolic model of Synechocystis sp. PCC 6803: 2 reactions and 5 genes.
The model assigns no subsystems; reactions are grouped by the KEGG pathway of their KEGG reaction, so a group may be only a fragment of its pathway. Arrows are two-way because the pipeline did not curate directions.

reaction | equation | compartment | EC | gene rule | PMID
(R)-Pantoate:beta-alanine ligase (AMP-forming) | H(+) + diphosphate(3-) + AMP + (R)-pantothenate ⇌ beta-alanine zwitterion + ATP + (R)-pantoate | intracellular | 6.3.2.1 | MYO_116050 or MetaCyc_GJOT_1610_MONOMER | -
L-aspartate 1-carboxy-lyase (beta-alanine-forming) | H(+) + L-aspartate(1-) ⇌ CO(2) + beta-alanine zwitterion | intracellular | 4.1.1.11, 4.1.1.15 | MYO_14940 or MYO_125310 or MetaCyc_GJOT_2550_MONOMER | -

Genes: MYO_116050, MetaCyc_GJOT_1610_MONOMER, MYO_14940, MYO_125310, MetaCyc_GJOT_2550_MONOMER

Subsystem: beta-Alanine metabolism